Pathway: One carbon pool by folate - Synechocystis sp. PCC 6714
KEGG pathway syj00670
Organism: Synechocystis sp. PCC 6714 (Prokaryotes > Bacteria > Cyanobacteriota > Synechocystis)
Projected from a reference pathway through KEGG orthologs, so not all of it need apply to this organism.
Class: Metabolism > Metabolism of cofactors and vitamins

C1-unit interconversion, prokaryotes (module M00140, partly present):
1) Tetrahydrofolate <=> 5,10-Methylenetetrahydrofolate. 5,10-Methylenetetrahydrofolate + Glycine + H2O <=> Tetrahydrofolate + L-Serine (R00945, EC 2.1.2.1). Catalysed by glycine hydroxymethyltransferase: glyA (D082_34300).
2) 5,10-Methylenetetrahydrofolate <=> 5,10-Methenyltetrahydrofolate. 5,10-Methylenetetrahydrofolate + NADP+ <=> 5,10-Methenyltetrahydrofolate + NADPH (R01220, EC 1.5.1.5). Catalysed by methylenetetrahydrofolate dehydrogenase (NADP+) / methenyltetrahydrofolate cyclohydrolase: folD (D082_04740).
3) 5,10-Methenyltetrahydrofolate <=> 10-Formyltetrahydrofolate. 5,10-Methenyltetrahydrofolate + H2O <=> 10-Formyltetrahydrofolate + H+ (R01655, EC 3.5.4.9). Catalysed by methylenetetrahydrofolate dehydrogenase (NADP+) / methenyltetrahydrofolate cyclohydrolase: folD.
4) 10-Formyltetrahydrofolate <=> Tetrahydrofolate. Reaction R00943. No gene is listed for this step.

Methionine degradation (module M00035, partly present):
1) L-Methionine => S-Adenosyl-L-methionine. Orthophosphate + Diphosphate + S-Adenosyl-L-methionine <=> ATP + L-Methionine + H2O (R00177, EC 2.5.1.6). Catalysed by S-adenosylmethionine synthetase: metX (D082_21180).
2) S-Adenosyl-L-methionine => S-Adenosyl-L-homocysteine. S-Adenosyl-L-methionine + DNA cytosine <=> S-Adenosyl-L-homocysteine + 5-Methylcytosine in DNA (R04858, EC 2.1.1.37). Catalysed by DNA (cytosine-5)-methyltransferase 1: D082_10930, D082_40530.
3) S-Adenosyl-L-homocysteine => L-Homocysteine. S-Adenosyl-L-homocysteine + H2O <=> Adenosine + L-Homocysteine (R00192, EC 3.13.2.1). Catalysed by adenosylhomocysteinase: ahcY (D082_32530).
4) L-Serine + L-Homocysteine => L-Cystathionine. Reaction R01290. No gene is listed for this step.

Further reactions:
5-Methyltetrahydrofolate <=> Tetrahydrofolate. 5-Methyltetrahydrofolate + L-Homocysteine <=> Tetrahydrofolate + L-Methionine (R00946, EC 2.1.1.13). Catalysed by 5-methyltetrahydrofolate--homocysteine methyltransferase: metH (D082_29630).
Tetrahydrofolate <=> 5,10-Methylenetetrahydrofolate. [Protein]-S8-aminomethyldihydrolipoyllysine + Tetrahydrofolate <=> Dihydrolipoylprotein + 5,10-Methylenetetrahydrofolate + Ammonia (R04125, EC 2.1.2.10). Catalysed by glycine cleavage system T protein (aminomethyltransferase): gcvT (D082_24700).
5,10-Methylenetetrahydrofolate <=> Tetrahydrofolate. 5,10-Methylenetetrahydrofolate + dUMP + NADPH + H+ <=> Tetrahydrofolate + dTMP + NADP+ (R06613, EC 2.1.1.148). Catalysed by thymidylate synthase (FAD): D082_12450.
5,10-Methylenetetrahydrofolate => 5-Methyltetrahydrofolate. 5-Methyltetrahydrofolate + NAD+ <=> 5,10-Methylenetetrahydrofolate + NADH + H+ (R07168, EC 1.5.1.54). Catalysed by methylenetetrahydrofolate reductase (NADH): D082_01770.
5,10-Methenyltetrahydrofolate => Folinic acid. Folinic acid <=> 5,10-Methenyltetrahydrofolate + H2O (R02300, EC 2.1.2.10). Catalysed by glycine cleavage system T protein (aminomethyltransferase): gcvT.
Folinic acid => 5,10-Methenyltetrahydrofolate. ATP + Folinic acid + H+ <=> ADP + Orthophosphate + 5,10-Methenyltetrahydrofolate (R02301, EC 6.3.3.2). Catalysed by 5-formyltetrahydrofolate cyclo-ligase: D082_06040.
5,10-Methenyltetrahydrofolate => Tetrahydrofolate. 5'-Phosphoribosylglycinamide + 5,10-Methenyltetrahydrofolate + H2O <=> 5'-Phosphoribosyl-N-formylglycinamide + Tetrahydrofolate (R04326, EC 2.1.2.2). Catalysed by phosphoribosylglycinamide formyltransferase 1: purN (D082_09460).
10-Formyltetrahydrofolate => Tetrahydrofolate. 10-Formyltetrahydrofolate + H2O <=> Formate + Tetrahydrofolate (R00944, EC 3.5.1.10). Catalysed by formyltetrahydrofolate deformylase: purU (D082_07550).
10-Formyltetrahydrofolate <=> Tetrahydrofolate. 10-Formyltetrahydrofolate + 5'-Phosphoribosylglycinamide <=> Tetrahydrofolate + 5'-Phosphoribosyl-N-formylglycinamide (R04325, EC 2.1.2.2). Catalysed by phosphoribosylglycinamide formyltransferase 1: purN.
10-Formyltetrahydrofolate <=> Tetrahydrofolate. 10-Formyltetrahydrofolate + 1-(5'-Phosphoribosyl)-5-amino-4-imidazolecarboxamide <=> Tetrahydrofolate + 1-(5'-Phosphoribosyl)-5-formamido-4-imidazolecarboxamide (R04560, EC 2.1.2.3). Catalysed by phosphoribosylaminoimidazolecarboxamide formyltransferase / IMP cyclohydrolase: purH (D082_27890).

Other genes on the map:
gcvP (D082_01640): Glycine dehydrogenase [decarboxylating] (glycine cleavage system P protein) [K00281; EC 1.4.4.2]
phdD (D082_20360): Dihydrolipoamide dehydrogenase of pyruvate dehydrogenase complex / Dihydrolipoamide dehydrogenase [K00382; EC 1.8.1.4]
gcvH (D082_22020): Glycine cleavage system H protein [K02437]

Modules complete in this genome:
Glycine cleavage system (M00621)
